Pathway: Valine, leucine and isoleucine degradation - Mycoplasmoides genitalium M2288
KEGG pathway mgu00280
Organism: Mycoplasmoides genitalium M2288 (Prokaryotes > Bacteria > Mycoplasmatota > Mycoplasmoides)
The steps and any description are KEGG's general ones. This genome's genes are matched to them by orthology.
Class: Metabolism > Amino acid metabolism

Reactions
- Enzyme N6-(dihydrolipoyl)lysine => Enzyme N6-(lipoyl)lysine. Enzyme N6-(dihydrolipoyl)lysine + NAD+ <=> Enzyme N6-(lipoyl)lysine + NADH + H+ (R07618, EC 1.8.1.4). Catalysed by dihydrolipoyl dehydrogenase: CM5_01595.
